pber (Chenmengpin/computational-biology): genome-scale metabolic model of an organism or community that the file does not name
File pber.mat in the GitHub repository Chenmengpin/computational-biology.

The model has 1067 reactions, 903 metabolites and 448 genes. Metabolites by compartment: cytosol 525, chloroplast 109, extracellular space 107, mitochondrion 82, Golgi apparatus 45, endoplasmic reticulum 26, lysosome 9.

Subsystems (reactions, genes):
- Transport: 203, 57
- Exchange: 143, 10
- Phospholipid Biosynthesis: 94, 29
- Purine and Pyrimidine Biosynthesis: 65, 39
- Miscellaneous: 39, 26
- Amino Acid Metabolism: 38, 23
- Phospholipid Metabolism: 38, 7
- Fatty Acid  Biosynthesis: 37, 16
- Redox Metabolism: 28, 19
- Sphingolipid Metabolism: 24, 6
- Folate Biosynthesis: 23, 14
- Porphyrin Metabolism: 23, 27
- Inositol Metabolism: 22, 12
- Glycosylphosphatidylinositol (GPI)-anchor biosynthesis: 16, 9
- Glycolysis: 14, 19
- Terpenoid backbone biosynthesis: 13, 4
- TCA Cycle: 12, 18
- Transport aa: 12, 6
- Chorismate Biosynthesis: 11, 5
- Ubiquinone Biosynthesis: 11, 7
- Demand: 11, 0
- Oxidative Phosphorylation: 10, 29
- Pentose Phosphate Pathway: 10, 8
- Menaquinone Biosynthesis: 9, 0
- Polyphosphate Metabolism: 9, 4
- Pyridoxine Metabolism: 9, 6
- Transport base: 9, 4
- Isoprenoid Biosynthesis: 8, 7
- Fructose and Mannose Metabolism: 8, 8
- Nicotinate and Nicotinamide: 7, 6
- Lipids SphingomyelinCeramideMetabolism: 7, 3
- Pantothenate and CoA Biosynthesis: 6, 7
- Thiamine Biosynthesis: 6, 9
- Glycerolipid metabolism: 6, 3
- Aminosugar Metabolism: 5, 5
- Lipids InositolPhosphateMetabolism: 5, 5
- Triacylglycerol Synthesis: 4, 1
- Lipoprotein: 4, 4
- Inorganic Ion Transport and Metabolism: 4, 4
- N-glycan synthesis: 4, 4
- Vitamin B6 metabolism: 4, 2
- Riboflavin Metabolism: 3, 3
- Polyamine Metabolism: 3, 2
- Alternate Carbon: 3, 2
- Selenoamino acid metabolism: 3, 1
- Carbohydrates AminosugarsMetabolism: 3, 3
- Lysine degradation: 3, 0
- Utilization of Phospholipids: 3, 1
- Glutathione Metabolism: 2, 2
- Carbohydrate Metabolism: 2, 2
- Redox RedoxMetabolism: 2, 7
- Nucleotides PurineMetabolism ; AminoAcids MetPolyamineMetabolism: 2, 1
- Carbohydrates PyruvateMetabolism ; Carbohydrates Glycolysis: 2, 1
- Fatty acid elongation: 2, 3
- Biosynthesis of Fe-S proteins in apicoplast: 2, 1
- Purine metabolism: 2, 0
- Pyruvate Metabolism: 1, 1
- Cysteine and methionine metabolism: 1, 1
- AminoAcids ArgProMetabolism: 1, 1
- AminoAcids GluMetabolism ; AminoAcids NitrogenMetabolism: 1, 1
- Others MitochondrialTCACycle ; Carbohydrates PyruvateMetabolism ; Others MitochondrialElectronFlow: 1, 3
- Redox RedoxMetabolism ; Redox MitochondrialAntioxidantSystem: 1, 3
- Cofactors Thiamine Metabolism: 1, 2
- Nucleotides PyrimidineMetabolism ; Nucleotides PurineMetabolism ; Lipids DolicholMetabolism: 1, 2
- Cofactors PorphyrinMetabolism: 1, 1
- Cofactors RiboflavinMetabolism: 1, 1
- Nucleotides PyrimidineMetabolism: 1, 1
- Lysine metabolism: 1, 1
- Transport, mitochondria: 1, 0
- Biotin metabolism: 1, 3
- Propionate metabolism: 1, 1
- Methionine Metabolism: 1, 2
- Protein synthesis: 1, 0
- pterin metabolism: 1, 0
- Reactions with no subsystem: 1, 0

Biomass reaction biomass: 0.00463 N-(hexadecanoyl)-sphing-4-enine-1-phosphocholine [Golgi apparatus] + 1.4e-05 Triacylglycerol(18:0/18:1(9Z)/16:0)or1-palmitoyl-2-stearoyl-3-oleoyl-glycerol [cytosol] + 0.010863 phosphatidylcholine(plasmodium,C16:0,C18:0) [cytosol] + 0.010863 phosphatidylcholine(plasmodium,C16:0,C20:4) [cytosol] + 0.006549 phosphatidylethanolamine(plasmodium,C20:4,C20:4) [cytosol] + 0.0032 N-(octadecanoyl)-sphing-4-enine-1-phosphocholine [Golgi apparatus] + 0.003171 N-(tetracosanoyl)-sphing-4-enine-1-phosphocholine [Golgi apparatus] + 4e-05 1-hexadecanoyl-2,3-dioctadecanoyl-sn-glycerol [cytosol] + 1.4e-05 1,2-dioctadecanoyl-3-(9Z-octadecenoyl)-sn-glycerol [cytosol] + 3.2e-05 1-(9Z-octadecenoyl)-2,3-di-(9Z,12Z-octadecadienoyl)-sn-glycerol [cytosol] + 0.0001 pentaglutamylfolate(THF) [cytosol] + 0.209 L-Alanine [cytosol] + 0.194 L-Arginine [cytosol] + 0.287 L-Asparagine [cytosol] + 0.217 L-Aspartate [cytosol] + 32.369 ATP [cytosol] + 0.0001 CoenzymeA [cytosol] + 0.071 CTP [cytosol] + 0.073 L-Cysteine [cytosol] + 0.015 dATP [cytosol] + 0.011 dCTP [cytosol] + 0.011 dGTP [cytosol] + 0.015 dTTP [cytosol] + 0.0001 Flavinadeninedinucleotideoxidized [cytosol] + 0.0001 GDP-L-fucose [cytosol] + 0.0001 GDP-D-mannose [cytosol] + 0.13 L-Glutamine [cytosol] + 0.306 L-Glutamate [cytosol] + 0.262 Glycine [cytosol] + 0.0001 Reducedglutathione [cytosol] + 0.085 GTP [cytosol] + 32.369 H2O [cytosol] + 0.108 L-Histidine [cytosol] + 0.222 L-Isoleucine [cytosol] + 0.326 L-Leucine [cytosol] + 0.358 L-Lysine [cytosol] + 0.08 L-Methionine [cytosol] + 0.0001 Nicotinamideadeninedinucleotide [cytosol] + 0.0001 Nicotinamideadeninedinucleotidephosphate [cytosol] + 0.000572 phosphatidylinositol(plasmodium,C16:0,C16:0) [cytosol] + 0.000572 phosphatidylinositol(plasmodium,C16:0,C18:0) [cytosol] + 0.000572 phosphatidylinositol(plasmodium,C16:0,C18:1) [cytosol] + 0.000772 phosphatidylinositol(plasmodium,C18:0,C18:0) [cytosol] + 0.000772 phosphatidylinositol(plasmodium,C18:0,C18:1) [cytosol] + 0.001741 phosphatidylinositol(plasmodium,C18:1,C18:1) [cytosol] + 0.010863 phosphatidylcholine(plasmodium,C16:0,C16:0) [cytosol] + 0.010863 phosphatidylcholine(plasmodium,C16:0,C18:1) [cytosol] + 0.010863 phosphatidylcholine(plasmodium,C16:0,C18:2) [cytosol] + 0.017954 phosphatidylcholine(plasmodium,C18:1,C18:1) [cytosol] + 0.017954 phosphatidylcholine(plasmodium,C18:1,C18:2) [cytosol] + 0.015775 phosphatidylcholine(plasmodium,C18:2,C18:2) [cytosol] + 0.006724 phosphatidylethanolamine(plasmodium,C16:0,C16:0) [cytosol] + 0.006724 phosphatidylethanolamine(plasmodium,C16:0,C18:1) [cytosol] + 0.006724 phosphatidylethanolamine(plasmodium,C16:0,C18:2) [cytosol] + 0.007206 phosphatidylethanolamine(plasmodium,C18:1,C18:1) [cytosol] + 0.007206 phosphatidylethanolamine(plasmodium,C18:1,C18:2) [cytosol] + 0.008869 phosphatidylethanolamine(plasmodium,C18:2,C18:2) [cytosol] + 0.169 L-Phenylalanine [cytosol] + 0.0001 Protoheme [cytosol] + 0.143 L-Proline [cytosol] + 0.001543 phosphatidylserine(plasmodium,C18:0,C18:1) [cytosol] + 0.001543 phosphatidylserine(plasmodium,C18:0,C20:4) [cytosol] + 0.001231 phosphatidylserine(plasmodium,C18:1,C18:1) [cytosol] + 0.001231 phosphatidylserine(plasmodium,C18:1,C20:4) [cytosol] + 0.001451 phosphatidylserine(plasmodium,C20:4,C20:4) [cytosol] + 0.044 Putrescine [cytosol] + 0.0001 Pyridoxal5-phosphate [cytosol] + 0.32 L-Serine [cytosol] + 0.027 Spermidine [cytosol] + 0.0001 Thiaminediphosphate [cytosol] + 0.171 L-Threonine [cytosol] + 0.025 L-Tryptophan [cytosol] + 0.159 L-Tyrosine [cytosol] + 0.072 UTP [cytosol] + 0.208 L-Valine [cytosol] + 0.01 cardiolipin(plasmodium) [mitochondrion] + 0.0001 lipoate(proteinbound) [mitochondrion] + 0.0001 Ubiquinol-8 [mitochondrion] + 0.133 mannosyl,phosphoethanolaminyl,trimannosyl-glucosaminyl-acylphosphatidylinositol(plasmodium,C18:0,C18:1,C16:0) [endoplasmic reticulum] => 32.369 ADP [cytosol] + 32.369 H+ [cytosol] + 32.369 Phosphate [cytosol]